One subsystem of AGORA2 Streptococcus agalactiae GB00965, a genome-scale metabolic model of Streptococcus agalactiae GB00965, version 2.01: 5 reactions and 10 genes.

1. S-Alkyl-L-cysteine S-oxide alkyl-sulfenate-lyase
   S-Alkyl-L-cysteine S-oxide ⇌ 2-aminoacrylic acid + Alkyl sulfenate  (cytosol)
   Genes: SAG0373_RS0100615 or WP_000568321.1

2. thiol-containing-reductant:hydroperoxide oxidoreductase
   2 Aryl thiol + Hydroperoxide ⇌ H2O + alcohol + Oxidized thiol-containing reductant (R-S-S-R)  (cytosol)
   Genes: ahpC [WP_000060538.1]

3. 2-mercaptoethanesulfonate,acetoacetate:NADP+ oxidoreductase
   Acetoacetate + Coenzyme M + NADP+ ⇌ CO2 + NADPH + 2-(2-Oxopropylthio)ethanesulfonate  (cytosol)
   Genes: WP_000272353.1

4. Thioredoxin reductase (EC 1.8.1.9)
   H+ + NADPH + Oxidized thioredoxin ⇌ NADP+ + Reduced thioredoxin  (cytosol)
   Genes: SAG0373_RS0105320 or SAG0373_RS0104665
   MetaNetX MNXR84310

5. Thiosulfate thiol sulfurtransferase
   2 Reduced glutathione + thiosulfate(2-) ⇌ Oxidized glutathione + Hydrogen sulfide + Sulfite  (cytosol)
   Genes: WP_000639603.1 or SAG0373_RS0104345 or WP_000863502.1 or WP_000173346.1
   MetaNetX MNXR84885

Genes: SAG0373_RS0100615, WP_000568321.1, ahpC, WP_000272353.1, SAG0373_RS0105320, SAG0373_RS0104665, WP_000639603.1, SAG0373_RS0104345, WP_000863502.1, WP_000173346.1

Subsystem: Sulfur metabolism